Glycine and Serine Metabolism in an organism or community that the file does not name
Subsystem of E3R01 (sirno/niche_expansion_data), a genome-scale metabolic model of an organism or community that the file does not name. It holds 9 reactions and 11 genes.
The model file names no subsystems; reactions are grouped by the subsystem or pathway that their identifiers have in BiGG, VMH, KEGG or MetaCyc, so a group may be only a fragment of its pathway.

- Nicotinamide adenine dinucleotide phosphate + D-Serine ⇌ 2-Aminomalonate semialdehyde + H+ + Nicotinamide adenine dinucleotide phosphate - reduced in the cytosol. D-serine dehydrogenase, encoded by SEED_fig_6666666_289140_peg_182.
- Nicotinamide adenine dinucleotide phosphate + L-Serine ⇌ 2-Aminomalonate semialdehyde + H+ + Nicotinamide adenine dinucleotide phosphate - reduced in the cytosol. L-serine dehydrogenase (EC 1.1.1.276), encoded by SEED_fig_6666666_289140_peg_182.
- L-Serine + 5,6,7,8-Tetrahydrofolate ⇌ Glycine + H2O + 5,10-Methylenetetrahydrofolate in the cytosol. Glycine hydroxymethyltransferase, reversible (EC 2.1.2.1), encoded by SEED_fig_6666666_289140_peg_2956.
- Acetyl-CoA + Glycine ⇌ L-2-Amino-3-oxobutanoate + Coenzyme A in the cytosol. Glycine C-acetyltransferase (EC 2.3.1.37), encoded by SEED_fig_6666666_289140_peg_1024 or SEED_fig_6666666_289140_peg_677 or SEED_fig_6666666_289140_peg_732.
- ATP + (R)-Glycerate → D-Glycerate 2-phosphate + ADP + H+ in the cytosol. Glycerate kinase (EC 2.7.1.31), no gene assigned.
- 3-Phospho-D-glycerate + Nicotinamide adenine dinucleotide → 3-Phosphohydroxypyruvate + H+ + Nicotinamide adenine dinucleotide - reduced in the cytosol. Phosphoglycerate dehydrogenase (EC 1.1.1.95), encoded by SEED_fig_6666666_289140_peg_1049 or SEED_fig_6666666_289140_peg_2641 or SEED_fig_6666666_289140_peg_721.
- 3-Phosphohydroxypyruvate + L-Glutamate → 2-Oxoglutarate + O-Phospho-L-serine in the cytosol. Phosphoserine transaminase (EC 2.6.1.52), encoded by SEED_fig_6666666_289140_peg_1048.
- D-Serine → Ammonium + Pyruvate in the cytosol. D-serine deaminase (EC 4.3.1.18), encoded by SEED_fig_6666666_289140_peg_1689.
- L-Serine → Ammonium + Pyruvate in the cytosol. L-serine deaminase (EC 4.3.1.19), encoded by SEED_fig_6666666_289140_peg_117 or SEED_fig_6666666_289140_peg_1689.